# Cyanoamino acid metabolism - Rhodococcus sp. B7740
KEGG pathway rhb00460
Organism: Rhodococcus sp. B7740 (Prokaryotes > Bacteria > Actinomycetota > Rhodococcus)
Derived from the reference map by orthology, which does not show that the pathway is active here.
Class: Metabolism > Metabolism of other amino acids

Reactions:
  Formamide => Ammonia. Formamide + H2O <=> Formate + Ammonia (R00524, EC 3.5.1.49). Catalysed by formamidase: NY08_3816.
  L-Asparagine => L-Aspartate. L-Asparagine + H2O <=> L-Aspartate + Ammonia (R00485, EC 3.5.1.1). Catalysed by L-asparaginase: NY08_4618.
  3-Cyano-L-alanine => gamma-Glutamyl-beta-cyanoalanine. 3-Cyano-L-alanine + L-Glutamate <=> gamma-Glutamyl-beta-cyanoalanine + H2O (R03970, EC 2.3.2.2). Catalysed by gamma-glutamyltranspeptidase / glutathione hydrolase: NY08_3520.
  3-Aminopropiononitrile => gamma-Glutamyl-beta-aminopropiononitrile. 3-Aminopropiononitrile + L-Glutamate <=> gamma-Glutamyl-beta-aminopropiononitrile + H2O (R03971, EC 2.3.2.2). Catalysed by gamma-glutamyltranspeptidase / glutathione hydrolase: NY08_3520.
  Glycine <=> L-Serine. 5,10-Methylenetetrahydrofolate + Glycine + H2O <=> Tetrahydrofolate + L-Serine (R00945, EC 2.1.2.1). Catalysed by glycine hydroxymethyltransferase: NY08_4952.
